IAI1 (AuReMe/MeneVal): L-methionine biosynthesis II (plants)
Organism: an organism or community that the file does not name
6 reactions and 7 genes.

1. homoserine kinase
   L-homoserine + ATP => H+ + O-phospho-L-homoserine + ADP  (cytosol)
   Genes: (ECIAI1_4058) or (ECIAI1_0003)

2. cystathionine gamma-synthase, PLP-dependent
   L-cysteine + O-phospho-L-homoserine => L-cystathionine + phosphate  (cytosol)
   Genes: ECIAI1_4148

3. cystathionine beta-lyase, PLP-dependent
   L-cystathionine => L-homocysteine + 2-aminoprop-2-enoate  (cytosol)
   Genes: (ECIAI1_3156) or (ECIAI1_1673)

4. RXN-15124
   2-aminoprop-2-enoate => 2-iminopropanoate  (cytosol)

5. RXN-15127
   2-iminopropanoate + H2O => pyruvate + ammonium  (cytosol)

6. 5-methyltetrahydropteroyltriglutamate- homocysteine S-methyltransferase
   5-methyltetrahydropteroyl tri-L-glutamate + L-homocysteine => tetrahydropteroyl tri-L-glutamate + L-methionine  (cytosol)
   Genes: (ECIAI1_4024) or (ECIAI1_4241)